Path2Models BMID000000141442: D-Glutamine and D-glutamate metabolism
Organism: Mycobacterium vanbaalenii (strain DSM 7251 / PYR-1)
6 reactions and 34 genes.
The model assigns no subsystems; reactions are grouped by the KEGG pathway of their KEGG reaction, so a group may be only a fragment of its pathway. Arrows are two-way because the pipeline did not curate directions.

- H(+) + ADP + phosphate + UDP-N-acetylmuramoyl-L-alanyl-D-glutamate(4-) <-> UDP-N-acetylmuramoyl-L-alaninate(3-) + ATP + D-glutamate in the intracellular. UDP-N-acetylmuramoyl-L-alanine:D-glutamate ligase(ADP-forming) (EC 6.3.2.9), encoded by Mvan_3525 or MetaCyc_GIWR_3551_MONOMER. KEGG R02783.
- L-glutamate <-> D-glutamate in the intracellular. glutamate racemase (EC 5.1.1.3), encoded by Mvan_4289 or MetaCyc_GIWR_4325_MONOMER. KEGG R00260.
- H(+) + UDP-N-acetylmuramoyl-L-alaninate(3-) + ADP + phosphate <-> ATP + L-alanine zwitterion + UDP-N-acetyl-alpha-D-muramate in the intracellular. UDP-N-acetylmuramate:L-alanine ligase (ADP-forming) (EC 6.3.2.8), encoded by Mvan_3522 or MetaCyc_GIWR_3548_MONOMER. KEGG R03193.
- H2O + L-glutamine zwitterion <-> NH4(+) + L-glutamate in the intracellular. L-Glutamine amidohydrolase (EC 1.4.1.13, 1.4.7.1, 3.5.1.2, 3.5.1.38, 4.3.3.6, 6.3.5.4, 6.3.5.5), encoded by Mvan_0611 or Mvan_0612 or Mvan_1603 or Mvan_1850 or Mvan_2278 or Mvan_2920 or Mvan_3585 or Mvan_3598 or Mvan_4030 or Mvan_5509 or MetaCyc_GIWR_2582_MONOMER or MetaCyc_GIWR_2790_MONOMER or MetaCyc_GIWR_2841_MONOMER or MetaCyc_GIWR_4143_MONOMER or MetaCyc_GIWR_5562_MONOMER or MetaCyc_GIWR_5563_MONOMER or MetaCyc_GIWR_2290_MONOMER or MetaCyc_GIWR_2681_MONOMER or MetaCyc_GIWR_2682_MONOMER or MetaCyc_GIWR_2840_MONOMER or MetaCyc_GIWR_5754_MONOMER or MetaCyc_GIWR_5755_MONOMER. KEGG R00256.
- H2O + NAD(+) + L-glutamate <-> H(+) + NADH(2-) + NH4(+) + 2-oxoglutarate in the intracellular. L-glutamate:NAD+ oxidoreductase (deaminating) (EC 1.4.1.2, 1.4.1.3, 1.4.1.4), encoded by Mvan_4069 or Mvan_4804 or Mvan_2823 or Mvan_5697 or MetaCyc_GIWR_4101_MONOMER. KEGG R00243.
- H2O + NADP(+) + L-glutamate <-> H(+) + NH4(+) + 2-oxoglutarate + NADPH in the intracellular. L-Glutamate:NADP+ oxidoreductase (deaminating) (EC 1.4.1.13, 1.4.1.2, 1.4.1.3, 1.4.1.4), encoded by Mvan_4804 or Mvan_2823 or Mvan_4069 or Mvan_5697 or MetaCyc_GIWR_2841_MONOMER or MetaCyc_GIWR_4143_MONOMER or MetaCyc_GIWR_5562_MONOMER or MetaCyc_GIWR_4846_MONOMER or MetaCyc_GIWR_5754_MONOMER. KEGG R00248.